Pathway: Vancomycin resistance - Erwinia sp. LJJL01
KEGG pathway erwl01502
Organism: Erwinia sp. LJJL01 (Prokaryotes > Bacteria > Enterobacteria > Erwinia)
Derived from the reference map by orthology, which does not show that the pathway is active here.
Only part of this genome's gene assignments is listed here.
Class: Human Diseases > Drug resistance: antimicrobial

Vancomycin (VCM) is a glycopeptide antibiotic agent that inhibits the synthesis of peptidolgycan in the production of bacterial cell walls. It is active in most Gram-positive bacteria and acts by binding to the D-Ala-D-Ala C-terminus of pentapeptide, thus blocking the addition of subunits to the peptidoglycan backbone. The resistance to VCM was first described among enterococci in the late 1980s in Europe. Subsequently, vancomycin-resistant enteococci (VRE) have been observed in many countries. The genes encoding resistance are carried on plasmids that can tranfer themselves from cell to cell and on tranponsons that can jump from plamids to the chromosome. Up to now, at least six resistance operon types are characterized, namely VanA, VanB, VanC, VanD, VanE and VanG. The VanA and VanB operons are detected on plasmids or in the chromosome, whereas the rest are found in the chromosome. In addition, Streptomyces, which is non-pathogenic, non-glycopeptide-producing actinomycete, also shows high-level resistance to VCM. In Streptomyces, novel genes (vanK and vanJ) are characterized with no counterparts found in the resistance clusters of pathogenic bacteria. The expression of vancomycin resistance pathway is induced by the VanS-VanR two component system, and D-Ala-D-Lac or D-Ala-D-Ser dipsipeptides are formed in place of D-Ala-D-Ala dipeptide. Thus, VCM cannot bind to pentadepsipeptide[D-Lac] or pentadepsipeptide[D-Ser]. The D-Ala-D-Lac variation shows high levels of resistance to VCM, especially in VanA type, wheras the D-Ala-D-Ser variation shows low levels of resistance. The modified pepidoglycan can interact with cross-linking enzymes (PBPs), thus cell wall is successfully formed.

## Genes
* mraY (ACLI4M_13695): phospho-N-acetylmuramoyl-pentapeptide-transferase [K01000; EC 2.7.8.13]
* murF (ACLI4M_13690): UDP-N-acetylmuramoyl-tripeptide--D-alanyl-D-alanine ligase [K01929; EC 6.3.2.10]
